Pathway: Metabolic pathways - Tetraodon nigroviridis (spotted green pufferfish) (part 4 of 13)
KEGG pathway tng01100
Organism: Tetraodon nigroviridis (spotted green pufferfish) (Eukaryotes > Animals > Fishes > other Teleostei)
The steps and any description are KEGG's general ones. This genome's genes are matched to them by orthology.
Only part of this genome's gene assignments is listed here.

[Triacylglycerol biosynthesis (module M00089, complete in this genome)]
Step 2: 1-Acyl-sn-glycerol 3-phosphate <=> Phosphatidate. Phosphatidate + CoA <=> 1-Acyl-sn-glycerol 3-phosphate + Acyl-CoA (R02241, EC 2.3.1.51). Catalysed by lysocardiolipin and lysophospholipid acyltransferase: GSTEN00031987G001; lysophospholipid acyltransferase 1/2: GSTEN00018276G001, GSTEN00018277G001, GSTEN00032176G001, GSTEN00032177G001; lysophosphatidic acid acyltransferase / lysophosphatidylinositol acyltransferase: GSTEN00010213G001, GSTEN00030727G001; lysophosphatidiate acyltransferase: GSTEN00030670G001.
Step 3: Phosphatidate <=> 1,2-Diacyl-sn-glycerol. Phosphatidate + H2O <=> 1,2-Diacyl-sn-glycerol + Orthophosphate (R02239, EC 3.1.3.4). Catalysed by phospholipid phosphatase: GSTEN00011720G001, GSTEN00014454G001, GSTEN00028782G001, GSTEN00030935G001, GSTEN00031918G001, GSTEN00032696G001; phosphatidate phosphatase LPIN: GSTEN00008104G001, GSTEN00030245G001, GSTEN00031782G001, GSTEN00034515G001, GSTEN00034637G001.
Step 4: 1,2-Diacyl-sn-glycerol <=> Triacylglycerol. Triacylglycerol + CoA <=> 1,2-Diacyl-sn-glycerol + Acyl-CoA (R02251, EC 2.3.1.20). Catalysed by diacylglycerol O-acyltransferase 1: GSTEN00032560G001, GSTEN00034052G001; diacylglycerol O-acyltransferase 2: GSTEN00016290G001, GSTEN00022150G001.

[UDP-GlcNAc biosynthesis, eukaryotes, Fru-6P => UDP-GlcNAc (module M00892, complete in this genome)]
Step 1: D-Fructose 6-phosphate <=> D-Glucosamine 6-phosphate. L-Glutamine + D-Fructose 6-phosphate <=> L-Glutamate + D-Glucosamine 6-phosphate (R00768, EC 2.6.1.16). Catalysed by glutamine---fructose-6-phosphate transaminase (isomerizing): GSTEN00004293G001, GSTEN00012901G001, GSTEN00019880G001.
Step 2: D-Glucosamine 6-phosphate <=> N-Acetyl-D-glucosamine 6-phosphate. Acetyl-CoA + D-Glucosamine 6-phosphate <=> CoA + N-Acetyl-D-glucosamine 6-phosphate (R02058, EC 2.3.1.4). Catalysed by glucosamine-phosphate N-acetyltransferase: GSTEN00021430G001.
Step 3: N-Acetyl-D-glucosamine 6-phosphate <=> N-Acetyl-alpha-D-glucosamine 1-phosphate (R08193, EC 5.4.2.3). Catalysed by phosphoacetylglucosamine mutase: GSTEN00020661G001.
Step 4: N-Acetyl-alpha-D-glucosamine 1-phosphate <=> UDP-N-acetyl-alpha-D-glucosamine. UTP + N-Acetyl-alpha-D-glucosamine 1-phosphate <=> Diphosphate + UDP-N-acetyl-alpha-D-glucosamine (R00416, EC 2.7.7.23). Catalysed by UDP-N-acetylglucosamine/UDP-N-acetylgalactosamine diphosphorylase: GSTEN00004513G001, GSTEN00024684G001.

[Proline metabolism (module M00972, complete in this genome)]
Step 1: L-Ornithine <=> L-Glutamate 5-semialdehyde. L-Ornithine + 2-Oxoglutarate <=> L-Glutamate 5-semialdehyde + L-Glutamate (R00667, EC 2.6.1.13). Catalysed by ornithine--oxo-acid transaminase: GSTEN00035924G001.
Step 2: L-Glutamate 5-semialdehyde <=> (S)-1-Pyrroline-5-carboxylate. L-Glutamate 5-semialdehyde <=> (S)-1-Pyrroline-5-carboxylate + H2O (R03314). Non-enzymatic.
Step 3: (S)-1-Pyrroline-5-carboxylate <=> L-Proline. L-Proline + NAD+ <=> (S)-1-Pyrroline-5-carboxylate + NADH + H+ (R01248, EC 1.5.1.2). Catalysed by pyrroline-5-carboxylate reductase: GSTEN00015680G001, GSTEN00018566G001, GSTEN00026250G001, GSTEN00036716G001. Alternatively: L-Proline + NADP+ <=> (S)-1-Pyrroline-5-carboxylate + NADPH + H+ (R01251, EC 1.5.1.2). Catalysed by pyrroline-5-carboxylate reductase: GSTEN00015680G001, GSTEN00018566G001, GSTEN00026250G001, GSTEN00036716G001.
Step 4: L-Proline <=> (S)-1-Pyrroline-5-carboxylate. L-Proline + Quinone <=> (S)-1-Pyrroline-5-carboxylate + Hydroquinone (R01253, EC 1.5.5.2). Catalysed by proline dehydrogenase: GSTEN00017251G001.

[GPI-anchor remodeling (module M00983, complete in this genome)]
Step 1: C22970 <=> C22971. C22970 + H2O <=> C22971 + Hexadecanoic acid (R13398, EC 3.-.-.-). Catalysed by GPI inositol-deacylase: GSTEN00033132G001.
Step 2: C22971 <=> C22963. C22971 + H2O <=> C22963 + Ethanolamine phosphate (R13399, EC 3.1.-.-). Catalysed by ethanolamine phosphate phosphodiesterase: GSTEN00027665G001.
Step 3: C22963 <=> C22964. C22963 + H2O <=> C22964 + Unsaturated fatty acid (R13394, EC 3.1.1.-). Catalysed by post-GPI attachment to proteins factor 3: GSTEN00035043G001.
Step 4: C22964 <=> C22965. C22964 + Stearoyl-CoA <=> C22965 + CoA (R13396, EC 2.3.1.-). Catalysed by post-GPI attachment to proteins factor 2: GSTEN00012006G001, GSTEN00030157G001.

[Serine biosynthesis, glycerate-3P => serine (module M00020, complete in this genome)]
Step 1: 3-Phospho-D-glycerate <=> 3-Phosphonooxypyruvate. 3-Phospho-D-glycerate + NAD+ <=> 3-Phosphonooxypyruvate + NADH + H+ (R01513, EC 1.1.1.95). Catalysed by D-3-phosphoglycerate dehydrogenase / 2-oxoglutarate reductase: GSTEN00031408G001.
Step 2: 3-Phosphonooxypyruvate <=> O-Phospho-L-serine. O-Phospho-L-serine + 2-Oxoglutarate <=> 3-Phosphonooxypyruvate + L-Glutamate (R04173, EC 2.6.1.52). Catalysed by phosphoserine aminotransferase: GSTEN00029629G001.
Step 3: O-Phospho-L-serine <=> L-Serine. O-Phospho-L-serine + H2O <=> L-Serine + Orthophosphate (R00582, EC 3.1.3.3). Catalysed by phosphoserine phosphatase: GSTEN00035700G001.

[GABA (gamma-Aminobutyrate) shunt (module M00027, complete in this genome)]
Step 1: L-Glutamate <=> 4-Aminobutanoate. L-Glutamate <=> 4-Aminobutanoate + CO2 (R00261, EC 4.1.1.15). Catalysed by glutamate decarboxylase: GSTEN00015073G001, GSTEN00025497G001, GSTEN00031414G001.
Step 2: 4-Aminobutanoate <=> Succinate semialdehyde. 4-Aminobutanoate + 2-Oxoglutarate <=> Succinate semialdehyde + L-Glutamate (R01648, EC 2.6.1.19). Catalysed by 4-aminobutyrate aminotransferase / (S)-3-amino-2-methylpropionate transaminase: GSTEN00015870G001.
Step 3: Succinate semialdehyde <=> Succinate. Succinate semialdehyde + NAD+ + H2O <=> Succinate + NADH + H+ (R00713, EC 1.2.1.24). Catalysed by succinate-semialdehyde dehydrogenase: GSTEN00009709G001.

[C10-C20 isoprenoid biosynthesis, non-plant eukaryotes (module M00367, complete in this genome)]
Step 1: Dimethylallyl diphosphate + Isopentenyl diphosphate <=> Geranyl diphosphate. Dimethylallyl diphosphate + Isopentenyl diphosphate <=> Diphosphate + Geranyl diphosphate (R01658, EC 2.5.1.1). Catalysed by farnesyl diphosphate synthase: GSTEN00033933G001; geranylgeranyl diphosphate synthase, type III: GSTEN00030869G001.
Step 2: Geranyl diphosphate + Isopentenyl diphosphate <=> trans,trans-Farnesyl diphosphate. Geranyl diphosphate + Isopentenyl diphosphate <=> Diphosphate + trans,trans-Farnesyl diphosphate (R02003, EC 2.5.1.10). Catalysed by farnesyl diphosphate synthase: GSTEN00033933G001; geranylgeranyl diphosphate synthase, type III: GSTEN00030869G001.
Step 3: trans,trans-Farnesyl diphosphate + Isopentenyl diphosphate <=> Geranylgeranyl diphosphate. trans,trans-Farnesyl diphosphate + Isopentenyl diphosphate <=> Diphosphate + Geranylgeranyl diphosphate (R02061, EC 2.5.1.29). Catalysed by geranylgeranyl diphosphate synthase, type III: GSTEN00030869G001.

[Inositol phosphate metabolism, Ins(1,3,4)P3 => phytate (module M00132, complete in this genome)]
Step 1: 1D-myo-Inositol 1,3,4-trisphosphate <=> 1D-myo-Inositol 1,3,4,6-tetrakisphosphate. ATP + 1D-myo-Inositol 1,3,4-trisphosphate <=> ADP + 1D-myo-Inositol 1,3,4,6-tetrakisphosphate (R03429, EC 2.7.1.159). Catalysed by inositol-1,3,4-trisphosphate 5/6-kinase / inositol-tetrakisphosphate 1-kinase: GSTEN00026785G001, GSTEN00032247G001.
Step 2: 1D-myo-Inositol 1,3,4,6-tetrakisphosphate <=> 1D-myo-Inositol 1,3,4,5,6-pentakisphosphate. ATP + 1D-myo-Inositol 1,3,4,6-tetrakisphosphate <=> ADP + 1D-myo-Inositol 1,3,4,5,6-pentakisphosphate (R03478, EC 2.7.1.140). Catalysed by inositol-polyphosphate multikinase: GSTEN00005957G001.
Step 3: 1D-myo-Inositol 1,3,4,5,6-pentakisphosphate <=> Phytic acid. Phytic acid + ADP <=> 1D-myo-Inositol 1,3,4,5,6-pentakisphosphate + ATP (R05202, EC 2.7.1.158). Catalysed by inositol-pentakisphosphate 2-kinase: GSTEN00003729G001.

[Glycosaminoglycan biosynthesis, chondroitin sulfate backbone (module M00058, complete in this genome)]
Step 1: (Gal)2 (GlcA)1 (Xyl)1 (Ser)1 <=> (Gal)2 (GalNAc)1 (GlcA)1 (Xyl)1 (Ser)1. UDP-N-acetyl-D-galactosamine + G00157 <=> UDP + G00158 (R05929, EC 2.4.1.174). Catalysed by chondroitin sulfate N-acetylgalactosaminyltransferase 1/2: GSTEN00014453G001, GSTEN00024539G001, GSTEN00030936G001.
Step 2: (Gal)2 (GalNAc)1 (GlcA)1 (Xyl)1 (Ser)1 <=> (Gal)2 (GalNAc)1 (GlcA)2 (Xyl)1 (Ser)1. UDP-D-glucuronate + G00158 <=> UDP + G00159 (R05931, EC 2.4.1.226). Catalysed by chondroitin polymerizing factor: GSTEN00010216G001; chondroitin polymerizing factor 2: GSTEN00031822G001; chondroitin sulfate synthase: GSTEN00012803G001.
Step 3: (Gal)2 (GalNAc)1 (GlcA)2 (Xyl)1 (Ser)1 <=> (Gal)2 (GalNAc)2 (GlcA)2 (Xyl)1 (Ser)1. UDP-N-acetyl-D-galactosamine + G00159 <=> UDP + G00160 (R05932, EC 2.4.1.175). Catalysed by chondroitin polymerizing factor: GSTEN00010216G001; chondroitin sulfate synthase: GSTEN00012803G001.

[Glycosaminoglycan biosynthesis, heparan sulfate backbone (module M00059, complete in this genome)]
Step 1: (Gal)2 (GlcA)1 (Xyl)1 (Ser)1 <=> (Gal)2 (GlcA)1 (GlcNAc)1 (Xyl)1 (Ser)1. UDP-N-acetyl-D-glucosamine + G00157 <=> UDP + G00162 (R05930, EC 2.4.1.223). Catalysed by alpha-1,4-N-acetylglucosaminyltransferase EXTL2: GSTEN00028414G001; alpha-1,4-N-acetylglucosaminyltransferase EXTL3: GSTEN00023018G001.
Step 2: (Gal)2 (GlcA)1 (GlcNAc)1 (Xyl)1 (Ser)1 <=> (Gal)2 (GlcA)2 (GlcNAc)1 (Xyl)1 (Ser)1. UDP-D-glucuronate + G00162 <=> UDP + G00163 (R05935, EC 2.4.1.225). Catalysed by glucuronyl/N-acetylglucosaminyl transferase EXT1: GSTEN00032917G001, GSTEN00032935G001, GSTEN00035381G001, GSTEN00038113G001; glucuronyl/N-acetylglucosaminyl transferase EXT2: GSTEN00017827G001.
Step 3: (Gal)2 (GlcA)2 (GlcNAc)1 (Xyl)1 (Ser)1 <=> (Gal)2 (GlcA)2 (GlcNAc)2 (Xyl)1 (Ser)1. UDP-N-acetyl-D-glucosamine + G00163 <=> UDP + G00164 (R05936, EC 2.4.1.224). Catalysed by alpha-1,4-N-acetylglucosaminyltransferase EXTL3: GSTEN00023018G001.

[Creatine pathway (module M00047, complete in this genome)]
Step 1: L-Arginine <=> Guanidinoacetate. L-Arginine + Glycine <=> L-Ornithine + Guanidinoacetate (R00565, EC 2.1.4.1). Catalysed by glycine amidinotransferase: GSTEN00018017G001.
Step 2: Guanidinoacetate <=> Creatine. S-Adenosyl-L-methionine + Guanidinoacetate <=> S-Adenosyl-L-homocysteine + Creatine (R01883, EC 2.1.1.2). Catalysed by guanidinoacetate N-methyltransferase: GSTEN00019326G001.
Step 3: Creatine <=> Phosphocreatine. ATP + Creatine <=> ADP + Phosphocreatine (R01881, EC 2.7.3.2). Catalysed by creatine kinase: GSTEN00008416G001, GSTEN00019676G001, GSTEN00025308G001, GSTEN00028607G001; creatine kinase M-type: GSTEN00012956G001, GSTEN00035144G001.
Step 4: Phosphocreatine <=> Creatinine. Phosphocreatine <=> Creatinine + Orthophosphate (R07420). Non-enzymatic.

[Proline biosynthesis, glutamate => proline (module M00015, complete in this genome)]
Step 1: L-Glutamate <=> L-Glutamyl 5-phosphate. ATP + L-Glutamate <=> ADP + L-Glutamyl 5-phosphate (R00239, EC 2.7.2.11). Catalysed by delta-1-pyrroline-5-carboxylate synthetase: GSTEN00006945G001, GSTEN00025100G001.
Step 2: L-Glutamyl 5-phosphate <=> L-Glutamate 5-semialdehyde. L-Glutamate 5-semialdehyde + Orthophosphate + NADP+ <=> L-Glutamyl 5-phosphate + NADPH + H+ (R03313, EC 1.2.1.41). Catalysed by delta-1-pyrroline-5-carboxylate synthetase: GSTEN00006945G001, GSTEN00025100G001.
Step 3: L-Glutamate 5-semialdehyde <=> (S)-1-Pyrroline-5-carboxylate. L-Glutamate 5-semialdehyde <=> (S)-1-Pyrroline-5-carboxylate + H2O (R03314). Non-enzymatic.
Step 4: (S)-1-Pyrroline-5-carboxylate <=> L-Proline. Reaction R01251 (GSTEN00015680G001, GSTEN00018566G001, GSTEN00026250G001, GSTEN00036716G001), as in step 3 of module M00972.

[Acylglycerol degradation (module M00098, complete in this genome)]
Step 1: Triacylglycerol <=> 1,2-Diacyl-sn-glycerol. Triacylglycerol + H2O <=> 1,2-Diacyl-sn-glycerol + Fatty acid (R02250, EC 3.1.1.3). Catalysed by bile salt-stimulated lipase: GSTEN00010236G001; patatin-like phospholipase domain-containing protein 3: GSTEN00013930G001; patatin-like phospholipase domain-containing protein 2: GSTEN00004542G001, GSTEN00004543G001, GSTEN00029863G001; hepatic triacylglycerol lipase: GSTEN00017720G001; endothelial lipase: GSTEN00029611G001.
Step 2: 1,2-Diacyl-sn-glycerol <=> 1-Acylglycerol. 1,2-Diacyl-sn-glycerol + H2O <=> 1-Acylglycerol + Fatty acid (R02687, EC 3.1.1.3). Catalysed by bile salt-stimulated lipase: GSTEN00010236G001; patatin-like phospholipase domain-containing protein 3: GSTEN00013930G001; patatin-like phospholipase domain-containing protein 2: GSTEN00004542G001, GSTEN00004543G001, GSTEN00029863G001; hepatic triacylglycerol lipase: GSTEN00017720G001; endothelial lipase: GSTEN00029611G001.
Step 3: 1-Acylglycerol <=> Glycerol. 1-Acylglycerol + H2O <=> Glycerol + Fatty acid (R01351, EC 3.1.1.23). Catalysed by acylglycerol lipase: GSTEN00022591G001; abhydrolase domain-containing protein 16A: GSTEN00015294G001.

[UDP-Glc biosynthesis, Glc => UDP-Glc (module M00549, complete in this genome)]
Step 1: alpha-D-Glucose <=> alpha-D-Glucose 6-phosphate. Reaction R01786 (GSTEN00004899G001, GSTEN00025792G001, GSTEN00025793G001, GSTEN00031116G001, GSTEN00029591G001), as in step 1 of module M00001.
Step 2: alpha-D-Glucose 6-phosphate <=> D-Glucose 1-phosphate. D-Glucose 1-phosphate <=> alpha-D-Glucose 6-phosphate (R00959, EC 5.4.2.2). Catalysed by phosphoglucomutase: GSTEN00015017G001, GSTEN00033591G001; phosphoglucomutase / phosphopentomutase: GSTEN00010303G001.
Step 3: D-Glucose 1-phosphate <=> UDP-glucose. UTP + D-Glucose 1-phosphate <=> Diphosphate + UDP-glucose (R00289, EC 2.7.7.9). Catalysed by UTP--glucose-1-phosphate uridylyltransferase: GSTEN00003839G001, GSTEN00018702G001, GSTEN00018704G001.

[Phosphatidylcholine (PC) biosynthesis, choline => PC (module M00090, complete in this genome)]
Step 1: Choline <=> Choline phosphate. ATP + Choline <=> ADP + Choline phosphate (R01021, EC 2.7.1.32). Catalysed by choline/ethanolamine kinase: GSTEN00004239G001, GSTEN00033313G001.
Step 2: Choline phosphate <=> CDP-choline. CTP + Choline phosphate <=> Diphosphate + CDP-choline (R01890, EC 2.7.7.15). Catalysed by choline-phosphate cytidylyltransferase: GSTEN00015520G001, GSTEN00019024G001, GSTEN00020944G001.
Step 3: CDP-choline <=> Phosphatidylcholine. CDP-choline + 1,2-Diacyl-sn-glycerol <=> CMP + Phosphatidylcholine (R01321, EC 2.7.8.2). Catalysed by diacylglycerol cholinephosphotransferase: GSTEN00021550G001; choline/ethanolamine phosphotransferase: GSTEN00006390G001.

[Phosphatidylcholine (PC) biosynthesis, PE => PC (module M00091, complete in this genome)]
Step 1: Phosphatidylethanolamine <=> Phosphatidyl-N-methylethanolamine. S-Adenosyl-L-methionine + Phosphatidylethanolamine <=> S-Adenosyl-L-homocysteine + Phosphatidyl-N-methylethanolamine (R02056, EC 2.1.1.17). Catalysed by phosphatidylethanolamine/phosphatidyl-N-methylethanolamine N-methyltransferase: GSTEN00014225G001.
Step 2: Phosphatidyl-N-methylethanolamine <=> Phosphatidyl-N-dimethylethanolamine. S-Adenosyl-L-methionine + Phosphatidyl-N-methylethanolamine <=> S-Adenosyl-L-homocysteine + Phosphatidyl-N-dimethylethanolamine (R03424, EC 2.1.1.71). Catalysed by phosphatidylethanolamine/phosphatidyl-N-methylethanolamine N-methyltransferase: GSTEN00014225G001.
Step 3: Phosphatidyl-N-dimethylethanolamine <=> Phosphatidylcholine. S-Adenosyl-L-methionine + Phosphatidyl-N-dimethylethanolamine <=> S-Adenosyl-L-homocysteine + Phosphatidylcholine (R01320, EC 2.1.1.71). Catalysed by phosphatidylethanolamine/phosphatidyl-N-methylethanolamine N-methyltransferase: GSTEN00014225G001.

[Phosphatidylethanolamine (PE) biosynthesis, ethanolamine => PE (module M00092, complete in this genome)]
Step 1: Ethanolamine <=> Ethanolamine phosphate. ATP + Ethanolamine <=> ADP + Ethanolamine phosphate (R01468, EC 2.7.1.82). Catalysed by ethanolamine kinase: GSTEN00003847G001, GSTEN00003905G001, GSTEN00014165G001; choline/ethanolamine kinase: GSTEN00004239G001, GSTEN00033313G001.
Step 2: Ethanolamine phosphate <=> CDP-ethanolamine. CTP + Ethanolamine phosphate <=> Diphosphate + CDP-ethanolamine (R02038, EC 2.7.7.14). Catalysed by ethanolamine-phosphate cytidylyltransferase: GSTEN00003208G001, GSTEN00018568G001, GSTEN00026254G001.
Step 3: CDP-ethanolamine <=> Phosphatidylethanolamine. CDP-ethanolamine + 1,2-Diacyl-sn-glycerol <=> CMP + Phosphatidylethanolamine (R02057, EC 2.7.8.1). Catalysed by ethanolaminephosphotransferase: GSTEN00018397G001; choline/ethanolamine phosphotransferase: GSTEN00006390G001.

[Glycogen biosynthesis, glucose-1P => glycogen/starch (module M00854, complete in this genome)]
Step 1: D-Glucose 1-phosphate <=> UDP-glucose. Reaction R00289 (GSTEN00003839G001, GSTEN00018702G001, GSTEN00018704G001), as in step 3 of module M00549.
Step 2: UDP-glucose <=> Amylose. UDP-glucose + Amylose <=> UDP + Amylose (R00292, EC 2.4.1.11). Catalysed by glycogen synthase: GSTEN00013911G001, GSTEN00021891G001; glycogenin: GSTEN00023934G001, GSTEN00027092G001, GSTEN00035964G001.
Step 3: From the substrate of step 1: D-Glucose 1-phosphate <=> ADP-glucose. Reaction R00948.
Step 4: ADP-glucose <=> Amylose. Reaction R02421.
Step 5: Amylose <=> Starch (R02110, EC 2.4.1.18). Catalysed by 1,4-alpha-glucan branching enzyme: GSTEN00035214G001.

[GABA biosynthesis, eukaryotes, putrescine => GABA (module M00135, complete in this genome)]
Step 1: Putrescine <=> N-Acetylputrescine. Reaction R01156.
Step 2: N-Acetylputrescine <=> N4-Acetylaminobutanal. N-Acetylputrescine + H2O + Oxygen <=> N4-Acetylaminobutanal + Ammonia + Hydrogen peroxide (R04025, EC 1.4.3.4). Catalysed by monoamine oxidase: GSTEN00021795G001.
Step 3: N4-Acetylaminobutanal <=> 4-Acetamidobutanoate. N4-Acetylaminobutanal + NAD+ + H2O <=> 4-Acetamidobutanoate + NADH + H+ (R05050, EC 1.2.1.3). Catalysed by aldehyde dehydrogenase (NAD+): GSTEN00009913G001, GSTEN00012302G001, GSTEN00021045G001, GSTEN00026862G001, GSTEN00026863G001, GSTEN00029952G001; aldehyde dehydrogenase family 9 member A1: GSTEN00001095G001, GSTEN00012851G001, GSTEN00013360G001.
Step 4: 4-Acetamidobutanoate <=> 4-Aminobutanoate. Reaction R01987.

[Lactosylceramide biosynthesis (module M00066, complete in this genome)]
Step 1: N-Acylsphingosine <=> Glucosylceramide. UDP-glucose + N-Acylsphingosine <=> UDP + Glucosylceramide (R01497, EC 2.4.1.80). Catalysed by ceramide glucosyltransferase: GSTEN00003925G001.
Step 2: Glucosylceramide <=> Lactosylceramide. Glucosylceramide + UDP-alpha-D-galactose <=> Lactosylceramide + UDP (R03354, EC 2.4.1.274). Catalysed by beta-1,4-galactosyltransferase 6: GSTEN00019813G001, GSTEN00032619G001; beta-1,4-galactosyltransferase 5: GSTEN00033176G001.

[Cholecalciferol biosynthesis (module M00103, complete in this genome)]
Step 1: 7-Dehydrocholesterol <=> Vitamin D3. 7-Dehydrocholesterol + hn <=> Vitamin D3 (R03311). Non-enzymatic.
Step 2: Vitamin D3 <=> Calcidiol. Calcidiol + [Oxidized NADPH---hemoprotein reductase] + H2O <=> Vitamin D3 + [Reduced NADPH---hemoprotein reductase] + Oxygen (R03611, EC 1.14.14.24). Catalysed by vitamin D 25-hydroxylase: GSTEN00017808G001.
Step 3: Calcidiol <=> Calcitriol. Calcidiol + 2 Reduced adrenal ferredoxin + 2 H+ + Oxygen <=> Calcitriol + Oxidized adrenal ferredoxin + H2O (R03610, EC 1.14.15.18). Catalysed by calcidiol 1-monooxygenase (25-hydroxyvitamin D3 1alpha-hydroxylase): GSTEN00033821G001.

[Sphingosine degradation (module M00100, complete in this genome)]
Step 1: Sphingosine <=> Sphingosine 1-phosphate. Sphingosine + ATP <=> Sphingosine 1-phosphate + ADP (R01926, EC 2.7.1.91). Catalysed by sphingosine kinase: GSTEN00015388G001, GSTEN00032515G001.
Step 2: Sphingosine 1-phosphate <=> Ethanolamine phosphate. Sphingosine 1-phosphate <=> Ethanolamine phosphate + Hexadecenal (R06516, EC 4.1.2.27). Catalysed by sphinganine-1-phosphate aldolase: GSTEN00024535G001.

[Glycosphingolipid biosynthesis, lacto-series, LacCer => Lc4Cer (module M00070, complete in this genome)]
Step 1: Lactosylceramide <=> Lc3Cer. UDP-N-acetyl-D-glucosamine + Lactosylceramide <=> UDP + Lc3Cer (R05971, EC 2.4.1.206). Catalysed by beta-1,3-N-acetylglucosaminyltransferase 5: GSTEN00014965G001, GSTEN00038809G001.
Step 2: Lc3Cer <=> Lc4Cer. UDP-D-galactose + Lc3Cer <=> UDP + Lc4Cer (R06006, EC 2.4.1.86). Catalysed by beta-1,3-galactosyltransferase 1: GSTEN00024826G001, GSTEN00034619G001; beta-1,3-galactosyltransferase 2: GSTEN00004140G001, GSTEN00004222G001, GSTEN00004223G001, GSTEN00014940G001, GSTEN00020056G001, GSTEN00023190G001.

[Glycogen degradation, glycogen => glucose-6P (module M00855, complete in this genome)]
Step 1: Starch <=> D-Glucose 1-phosphate. Starch + Orthophosphate <=> Amylose + D-Glucose 1-phosphate (R02111, EC 2.4.1.1). Catalysed by glycogen phosphorylase: GSTEN00005371G001, GSTEN00018999G001, GSTEN00025010G001, GSTEN00035781G001; glycogen debranching enzyme: GSTEN00033680G001.
Step 2: D-Glucose 1-phosphate <=> D-Glucose 6-phosphate (R08639, EC 5.4.2.2). Catalysed by phosphoglucomutase: GSTEN00015017G001, GSTEN00033591G001.

[Lipoic acid biosynthesis, eukaryotes, octanoyl-ACP => dihydrolipoyl-H (module M00882, complete in this genome)]
Step 1: Octanoyl-[acp] <=> [Glycine cleavage system H]-N6-octanoyl-L-lysine. Octanoyl-[acp] + Glycine cleavage system H <=> [Glycine cleavage system H]-N6-octanoyl-L-lysine + Acyl-carrier protein (R12428, EC 2.3.1.181). Catalysed by lipoyl(octanoyl) transferase 2: GSTEN00021151G001.
Step 2: [Glycine cleavage system H]-N6-octanoyl-L-lysine <=> Dihydrolipoylprotein. [Glycine cleavage system H]-N6-octanoyl-L-lysine + [Fe-S] cluster scaffold protein carrying a [4Fe-4S]2+ cluster + 2 S-Adenosyl-L-methionine + 2 Reduced [2Fe-2S] ferredoxin + 8 H+ <=> Dihydrolipoylprotein + [Fe-S] cluster scaffold protein + 2 Hydrogen sulfide + 4 Fe2+ + 2 L-Methionine + 2 5'-Deoxyadenosine + 2 Oxidized [2Fe-2S] ferredoxin (R12424, EC 2.8.1.8). Catalysed by lipoyl synthase: GSTEN00010192G001.

[GDP-L-Fuc biosynthesis, L-Fuc => GDP-L-Fuc (module M01001, complete in this genome)]
Step 1: L-Fucose <=> L-Fucose 1-phosphate. ATP + L-Fucose <=> ADP + L-Fucose 1-phosphate (R03161, EC 2.7.1.52). Catalysed by fucokinase: GSTEN00003752G001.
Step 2: L-Fucose 1-phosphate <=> GDP-L-fucose. GTP + L-Fucose 1-phosphate <=> Diphosphate + GDP-L-fucose (R01951, EC 2.7.7.30). Catalysed by fucose-1-phosphate guanylyltransferase: GSTEN00020215G001.

[Bile acid biosynthesis, cholesterol => cholate/chenodeoxycholate (module M00104, partly present)]
Step 1: Cholesterol <=> 7alpha-Hydroxycholesterol. Cholesterol + Oxygen + [Reduced NADPH---hemoprotein reductase] <=> 7alpha-Hydroxycholesterol + [Oxidized NADPH---hemoprotein reductase] + H2O (R01463, EC 1.14.14.23). Catalysed by cholesterol 7alpha-monooxygenase: GSTEN00033663G001.
Step 2: 7alpha-Hydroxycholesterol <=> 7alpha-Hydroxycholest-4-en-3-one. 7alpha-Hydroxycholesterol + NAD+ <=> 7alpha-Hydroxycholest-4-en-3-one + NADH + H+ (R04263, EC 1.1.1.181). Catalysed by cholest-5-ene-3beta,7alpha-diol 3beta-dehydrogenase: GSTEN00027807G001.
Step 3: 7alpha-Hydroxycholest-4-en-3-one <=> 4-Cholesten-7alpha,12alpha-diol-3-one. 7alpha-Hydroxycholest-4-en-3-one + [Reduced NADPH---hemoprotein reductase] + Oxygen <=> 4-Cholesten-7alpha,12alpha-diol-3-one + [Oxidized NADPH---hemoprotein reductase] + H2O (R04826, EC 1.14.14.139). Catalysed by sterol 12-alpha-hydroxylase: GSTEN00016125G001, GSTEN00016134G001.
Step 4: 4-Cholesten-7alpha,12alpha-diol-3-one <=> 7alpha,12alpha-Dihydroxy-5beta-cholestan-3-one. Reaction R04823.
Step 5: 7alpha,12alpha-Dihydroxy-5beta-cholestan-3-one <=> 3alpha,7alpha,12alpha-Trihydroxy-5beta-cholestane. Reaction R04824 or R04825.
Step 6: 3alpha,7alpha,12alpha-Trihydroxy-5beta-cholestane <=> 3alpha,7alpha,12alpha,26-Tetrahydroxy-5beta-cholestane. 3alpha,7alpha,12alpha-Trihydroxy-5beta-cholestane + Oxygen + 2 H+ + 2 Reduced adrenal ferredoxin <=> 3alpha,7alpha,12alpha,26-Tetrahydroxy-5beta-cholestane + H2O + 2 Oxidized adrenal ferredoxin (R04807, EC 1.14.15.15). Catalysed by cholestanetriol 26-monooxygenase: GSTEN00029207G001.
Step 7: 3alpha,7alpha,12alpha,26-Tetrahydroxy-5beta-cholestane <=> 3alpha,7alpha,12alpha-Trihydroxy-5beta-cholestan-26-al (R08759, EC 1.14.15.15). Catalysed by cholestanetriol 26-monooxygenase: GSTEN00029207G001.
Step 8: 3alpha,7alpha,12alpha-Trihydroxy-5beta-cholestan-26-al <=> 3alpha,7alpha,12alpha-Trihydroxy-5beta-cholestanoate. 3alpha,7alpha,12alpha-Trihydroxy-5beta-cholestan-26-al + Oxygen + 2 H+ + 2 Reduced adrenal ferredoxin <=> 3alpha,7alpha,12alpha-Trihydroxy-5beta-cholestanoate + H2O + 2 Oxidized adrenal ferredoxin (R08761, EC 1.14.15.15). Catalysed by cholestanetriol 26-monooxygenase: GSTEN00029207G001.
Step 9: 3alpha,7alpha,12alpha-Trihydroxy-5beta-cholestanoate <=> (25R)-3alpha,7alpha,12alpha-Trihydroxy-5beta-cholestan-26-oyl-CoA. Reaction R08733.
Step 10: (25R)-3alpha,7alpha,12alpha-Trihydroxy-5beta-cholestan-26-oyl-CoA <=> (25S)-3alpha,7alpha,12alpha-Trihydroxy-5beta-cholestan-26-oyl-CoA (R08734, EC 5.1.99.4). Catalysed by alpha-methylacyl-CoA racemase: GSTEN00014447G001.
Step 11: (25S)-3alpha,7alpha,12alpha-Trihydroxy-5beta-cholestan-26-oyl-CoA <=> (24E)-3alpha,7alpha,12alpha-Trihydroxy-5beta-cholest-24-enoyl-CoA. Reaction R08735.
Step 12: (24E)-3alpha,7alpha,12alpha-Trihydroxy-5beta-cholest-24-enoyl-CoA <=> (24R,25R)-3alpha,7alpha,12alpha,24-Tetrahydroxy-5beta-cholestanoyl-CoA. (24R,25R)-3alpha,7alpha,12alpha,24-Tetrahydroxy-5beta-cholestanoyl-CoA <=> (24E)-3alpha,7alpha,12alpha-Trihydroxy-5beta-cholest-24-enoyl-CoA + H2O (R04813, EC 4.2.1.107). Catalysed by (3R)-3-hydroxyacyl-CoA dehydrogenase / 3a,7a,12a-trihydroxy-5b-cholest-24-enoyl-CoA hydratase / enoyl-CoA hydratase 2: GSTEN00030945G001.
Step 13: (24R,25R)-3alpha,7alpha,12alpha,24-Tetrahydroxy-5beta-cholestanoyl-CoA <=> 3alpha,7alpha,12alpha-Trihydroxy-5beta-24-oxocholestanoyl-CoA. (24R,25R)-3alpha,7alpha,12alpha,24-Tetrahydroxy-5beta-cholestanoyl-CoA + NAD+ <=> 3alpha,7alpha,12alpha-Trihydroxy-5beta-24-oxocholestanoyl-CoA + NADH + H+ (R04812, EC 1.1.1.-). Catalysed by (3R)-3-hydroxyacyl-CoA dehydrogenase / 3a,7a,12a-trihydroxy-5b-cholest-24-enoyl-CoA hydratase / enoyl-CoA hydratase 2: GSTEN00030945G001.
Step 14: 3alpha,7alpha,12alpha-Trihydroxy-5beta-24-oxocholestanoyl-CoA <=> Choloyl-CoA. Propanoyl-CoA + Choloyl-CoA <=> CoA + 3alpha,7alpha,12alpha-Trihydroxy-5beta-24-oxocholestanoyl-CoA (R03719, EC 2.3.1.176). Catalysed by sterol carrier protein 2: GSTEN00013363G001.
Step 15: Choloyl-CoA <=> Cholic acid. Choloyl-CoA + H2O <=> Cholic acid + CoA (R07296, EC 3.1.2.27). Catalysed by bile acid-CoA:amino acid N-acyltransferase: GSTEN00014025G001, GSTEN00019694G001; acyl-CoA thioesterase 8: GSTEN00014144G001.
Step 16: From the product of step 2: 7alpha-Hydroxycholest-4-en-3-one <=> 7alpha-Hydroxy-5beta-cholestan-3-one. Reaction R04817.
Step 17: 7alpha-Hydroxy-5beta-cholestan-3-one <=> 3alpha,7alpha-Dihydroxy-5beta-cholestane. Reaction R04818 or R04819.
Step 18: 3alpha,7alpha-Dihydroxy-5beta-cholestane <=> 3alpha,7alpha,26-Trihydroxy-5beta-cholestane. 3alpha,7alpha-Dihydroxy-5beta-cholestane + Oxygen + 2 H+ + 2 Reduced adrenal ferredoxin <=> 3alpha,7alpha,26-Trihydroxy-5beta-cholestane + H2O + 2 Oxidized adrenal ferredoxin (R04806, EC 1.14.15.15). Catalysed by cholestanetriol 26-monooxygenase: GSTEN00029207G001.
Step 19: 3alpha,7alpha,26-Trihydroxy-5beta-cholestane <=> 3alpha,7alpha-Dihydroxy-5beta-cholestan-26-al (R08758, EC 1.14.15.15). Catalysed by cholestanetriol 26-monooxygenase: GSTEN00029207G001.
Step 20: 3alpha,7alpha-Dihydroxy-5beta-cholestan-26-al <=> 3alpha,7alpha-Dihydroxy-5beta-cholestanate. 3alpha,7alpha-Dihydroxy-5beta-cholestan-26-al + Oxygen + 2 H+ + 2 Reduced adrenal ferredoxin <=> 3alpha,7alpha-Dihydroxy-5beta-cholestanate + H2O + 2 Oxidized adrenal ferredoxin (R08760, EC 1.14.15.15). Catalysed by cholestanetriol 26-monooxygenase: GSTEN00029207G001.
Step 21: 3alpha,7alpha-Dihydroxy-5beta-cholestanate <=> (25R)-3alpha,7alpha-Dihydroxy-5beta-cholestanoyl-CoA. Reaction R08738.
Step 22: (25R)-3alpha,7alpha-Dihydroxy-5beta-cholestanoyl-CoA <=> (25S)-3alpha,7alpha-Dihydroxy-5beta-cholestanoyl-CoA (R08739, EC 5.1.99.4). Catalysed by alpha-methylacyl-CoA racemase: GSTEN00014447G001.
Step 23: (25S)-3alpha,7alpha-Dihydroxy-5beta-cholestanoyl-CoA <=> (24E)-3alpha,7alpha-Dihydroxy-5beta-cholest-24-enoyl-CoA. Reaction R08740.
Step 24: (24E)-3alpha,7alpha-Dihydroxy-5beta-cholest-24-enoyl-CoA <=> (24R,25R)-3alpha,7alpha,24-Trihydroxy-5beta-cholestanoyl-CoA. (24E)-3alpha,7alpha-Dihydroxy-5beta-cholest-24-enoyl-CoA + H2O <=> (24R,25R)-3alpha,7alpha,24-Trihydroxy-5beta-cholestanoyl-CoA (R04809, EC 4.2.1.107). Catalysed by (3R)-3-hydroxyacyl-CoA dehydrogenase / 3a,7a,12a-trihydroxy-5b-cholest-24-enoyl-CoA hydratase / enoyl-CoA hydratase 2: GSTEN00030945G001.
Step 25: (24R,25R)-3alpha,7alpha,24-Trihydroxy-5beta-cholestanoyl-CoA <=> 3alpha,7alpha-Dihydroxy-5beta-24-oxocholestanoyl-CoA. (24R,25R)-3alpha,7alpha,24-Trihydroxy-5beta-cholestanoyl-CoA + NAD+ <=> 3alpha,7alpha-Dihydroxy-5beta-24-oxocholestanoyl-CoA + NADH + H+ (R04810, EC 1.1.1.-). Catalysed by (3R)-3-hydroxyacyl-CoA dehydrogenase / 3a,7a,12a-trihydroxy-5b-cholest-24-enoyl-CoA hydratase / enoyl-CoA hydratase 2: GSTEN00030945G001.
Step 26: 3alpha,7alpha-Dihydroxy-5beta-24-oxocholestanoyl-CoA <=> Chenodeoxycholoyl-CoA. Propanoyl-CoA + Chenodeoxycholoyl-CoA <=> CoA + 3alpha,7alpha-Dihydroxy-5beta-24-oxocholestanoyl-CoA (R04811, EC 2.3.1.176). Catalysed by sterol carrier protein 2: GSTEN00013363G001.
Step 27: Chenodeoxycholoyl-CoA <=> Chenodeoxycholate. Chenodeoxycholate + CoA <=> Chenodeoxycholoyl-CoA + H2O (R03974, EC 3.1.2.27). Catalysed by bile acid-CoA:amino acid N-acyltransferase: GSTEN00014025G001, GSTEN00019694G001; acyl-CoA thioesterase 8: GSTEN00014144G001.

[Cholesterol biosynthesis, FPP => cholesterol (module M00101, partly present)]
Step 1: trans,trans-Farnesyl diphosphate <=> Presqualene diphosphate. 2 trans,trans-Farnesyl diphosphate <=> Diphosphate + Presqualene diphosphate (R00702, EC 2.5.1.21). Catalysed by farnesyl-diphosphate farnesyltransferase: GSTEN00030353G001.
Step 2: Presqualene diphosphate <=> Squalene. Presqualene diphosphate + NADPH + H+ <=> Diphosphate + Squalene + NADP+ (R02872, EC 2.5.1.21). Catalysed by farnesyl-diphosphate farnesyltransferase: GSTEN00030353G001.
Step 3: Squalene <=> (S)-2,3-Epoxysqualene. Squalene + Oxygen + [Reduced NADPH---hemoprotein reductase] <=> (S)-2,3-Epoxysqualene + [Oxidized NADPH---hemoprotein reductase] + H2O (R02874, EC 1.14.14.17). Catalysed by squalene monooxygenase: GSTEN00015617G001.
Step 4: (S)-2,3-Epoxysqualene <=> Lanosterol (R03199, EC 5.4.99.7). Catalysed by lanosterol synthase: GSTEN00029216G001.
Step 5: Lanosterol <=> 4,4-Dimethyl-5alpha-cholesta-8,14,24-trien-3beta-ol. Lanosterol + 3 [Reduced NADPH---hemoprotein reductase] + 3 Oxygen <=> 4,4-Dimethyl-5alpha-cholesta-8,14,24-trien-3beta-ol + Formate + 3 [Oxidized NADPH---hemoprotein reductase] + 4 H2O (R05640, EC 1.14.14.154). Catalysed by sterol 14alpha-demethylase: GSTEN00032544G001.
Step 6: 4,4-Dimethyl-5alpha-cholesta-8,14,24-trien-3beta-ol <=> 14-Demethyllanosterol. 14-Demethyllanosterol + NADP+ <=> 4,4-Dimethyl-5alpha-cholesta-8,14,24-trien-3beta-ol + NADPH + H+ (R05639, EC 1.3.1.70). Catalysed by Delta14-sterol reductase: GSTEN00006711G001, GSTEN00020397G001.
Step 7: 14-Demethyllanosterol <=> 4alpha-Methylzymosterol-4-carboxylate. 14-Demethyllanosterol + 6 Ferrocytochrome b5 + 3 Oxygen + 6 H+ <=> 4alpha-Methylzymosterol-4-carboxylate + 6 Ferricytochrome b5 + 4 H2O (R07509, EC 1.14.18.9). Catalysed by methylsterol monooxygenase: GSTEN00007230G001.
